One subsystem of AGORA2 Cutibacterium acnes HL056PA1, a genome-scale metabolic model of Cutibacterium acnes HL056PA1, version 2.01: 6 reactions and 5 genes.

1. 2-Hydroxy-3-oxoadipate glyoxylate-lyase (carboxylating)
   2-Hydroxy-3-oxoadipate + CO2 <-> 2-Oxoglutarate + glyoxylate + H+  (cytosol)
   Genes: HMPREF9617_RS06335

2. Glyoxylate Oxidase
   glyoxylate + H2O + NAD+ -> 2 H+ + NADH + oxalate(2-)  (cytosol)
   Genes: WP_002516030.1

3. Glycerate Kinase, EC 2.7.1.165, 2.7.1.31
   ATP + D-glycerate -> D-Glycerate 2-phosphate + ADP + H+  (cytosol)
   Genes: WP_002520548.1 or HMPREF9617_RS04735

4. Ketohexokinase (D-Xylulose), EC 2.7.1.5
   ATP + D-xylulose -> ADP + H+ + D-Xylulose 1-phosphate  (cytosol)

5. D-Fructose 1-Phosphate D-Glyceraldehyde-3-Phosphate-Lyase, EC 4.1.2.19
   D-Xylulose 1-phosphate <-> Dihydroxyacetone phosphate + glycolaldehyde  (cytosol)

6. Phosphoglycolate Phosphatase, EC 3.1.3.18
   2-phosphonatoglycolate(3-) + H2O -> glycolate + phosphate  (cytosol)
   Genes: HMPREF9617_RS01895

Genes: HMPREF9617_RS06335, WP_002516030.1, WP_002520548.1, HMPREF9617_RS04735, HMPREF9617_RS01895

Subsystem: Glyoxylate and dicarboxylate metabolism